A KEGG organism pathway
Organism: Treponema pallidum subsp. pallidum Chicago (Prokaryotes > Bacteria > Spirochaetota > Treponema)
Genes are placed on KEGG's reference pathway by orthology. The organism may not use every step.

[Genes]
eno (TPChic_0817): phosphopyruvate hydratase [K01689; EC 4.2.1.11]
pnp (TPChic_0886): polyribonucleotide nucleotidyltransferase [K00962; EC 2.7.7.8]
TPChic_0770: dead-box ATP-dependent rna helicase ydbr [K05592; EC 5.6.2.7]
TPChic_0103: ATP-dependent DNA helicase, RecQ family [K03654; EC 5.6.2.4]
rho (TPChic_0254): transcription termination factor Rho [K03628]
TPChic_1018: 2',3'-cyclic-nucleotide 2'-phosphodiesterase [K18682; EC 3.1.-.-]
TPChic_0108: 6-phosphofructokinase 3 (Phosphofructokinase 3)(Phosphohexokinase 3) [K00850; EC 2.7.1.11]
dnaK (TPChic_0216): chaperone protein DnaK [K04043]
groL (TPChic_0030): chaperonin GroL [K04077; EC 5.6.1.7]
TPChic_0596: polynucleotide adenylyltransferase [K00970; EC 2.7.7.19]

The pathway described above: RNA degradation - Treponema pallidum subsp. pallidum Chicago
KEGG pathway tph03018
Class: Genetic Information Processing > Folding, sorting and degradation

The correct processing, quality control and turnover of cellular RNA molecules are critical to many aspects in the expression of genetic information. In eukaryotes, two major pathways of mRNA decay exist and both pathways are initiated by poly(A) shortening of the mRNA. In the 5' to 3' pathway, this is followed by decapping which then permits the 5' to 3' exonucleolytic degradation of transcripts. In the 3' to 5' pathway, the exosome, a large multisubunit complex, plays a key role. The exosome exists in archaeal cells, too. In bacteria, endoribonuclease E, a key enzyme involved in RNA decay and processing, organizes a protein complex called degradosome. RNase E or R interacts with the phosphate-dependent exoribonuclease polynucleotide phosphorylase, DEAD-box helicases, and additional factors in the RNA-degrading complex.
